Selenocompound metabolism in Muricauda ruestringensis (strain DSM 13258 / LMG 19739 / B1)
Subsystem of Path2Models BMID000000140577, a genome-scale metabolic model of Muricauda ruestringensis (strain DSM 13258 / LMG 19739 / B1). It holds 10 reactions and 21 genes.
The model assigns no subsystems; reactions are grouped by the KEGG pathway of their KEGG reaction, so a group may be only a fragment of its pathway. Arrows are two-way because the pipeline did not curate directions.

1. Hydrogen selenide:NADP+ oxidoreductase (MNXR15372_i), EC 1.8.1.2, 1.8.1.9
   2 H(+) + 3 H2O + 3 NADP(+) + hydrogen selenide ⇌ 5 H(+) + selenous acid + 3 NADPH  (intracellular)
   Genes: Murru_0159 or Murru_0974 or Murru_1963 or Murru_2034

2. R09367 (MNXR61124_i)
   H(+) + selenous acid + 4 glutathione ⇌ glutathione disulfide(2-) + 3 H2O + selenodiglutathione(2-)  (intracellular)

3. L-selenocysteine selenide-lyase (L-alanine-forming) (MNXR57189_i), EC 4.4.1.16
   H(+) + L-alanine zwitterion + an oxidized electron acceptor + hydrogen selenide ⇌ AH2 + L-selenocysteine zwitterion  (intracellular)
   Genes: Murru_1465 or MetaCyc_GI6V_1482_MONOMER

4. ATP:selenate adenylyltransferase (MNXR55908_i), EC 2.7.7.4
   2 H(+) + selenic acid + ATP ⇌ 2 H(+) + diphosphate(3-) + adenosine 5'-phosphoselenate  (intracellular)
   Genes: Murru_1361 or Murru_1362 or Murru_1959 or Murru_1960 or MetaCyc_GI6V_1378_MONOMER or MetaCyc_GI6V_1379_MONOMER or MetaCyc_GI6V_1985_MONOMER or MetaCyc_GI6V_1986_MONOMER

5. Selenomethionine:tRNAMet ligase (AMP-forming) (MNXR59708_i), EC 6.1.1.10
   diphosphate(3-) + AMP + Sem-tRNA(Met) ⇌ L-selenomethionine + ATP + tRNA(Met)  (intracellular)
   Genes: Murru_1639

6. Selenomethionine methanethiol-lyase (deaminating) (MNXR59707_i), EC 4.4.1.1, 4.4.1.11
   NH4(+) + 2-oxobutanoate + methylselenol ⇌ L-selenomethionine + H2O  (intracellular)
   Genes: Murru_3273

7. 5-methyltetrahydropteroyltri-L-glutamate:L-selenohomocysteine Se-methyltransferase (MNXR61122_i), EC 2.1.1.13, 2.1.1.14
   5 H(+) + L-selenomethionine + tetrahydropteroyltri-L-glutamate(4-) ⇌ 5 H(+) + selenohomocysteine + 5-methyltetrahydropteroyltri-L-glutamate(4-)  (intracellular)
   Genes: Murru_1966 or Murru_1967

8. Selenocystathionine L-homocysteine-lyase (deaminating) (MNXR15847_i), EC 4.4.1.8
   2 H(+) + NH4(+) + pyruvate + selenohomocysteine ⇌ 2 H(+) + L-selenocystathionine + H2O  (intracellular)
   Genes: Murru_1128 or Murru_2620 or Murru_2962

9. Se-methyl-L-selenocysteine methaneselenol-lyase (deaminating; pyruvate-forming) (MNXR61123_i), EC 4.4.1.16
   H2O + Se-methyl-L-selenocysteine zwitterion ⇌ NH4(+) + pyruvate + methylselenol  (intracellular)
   Genes: Murru_1465

10. methaneselenol:NADP+ oxidoreductase (MNXR61128_i), EC 1.8.1.9
   2 H2O + 2 NADP(+) + methylselenol ⇌ 2 H(+) + Methylselenic acid + 2 NADPH  (intracellular)
   Genes: Murru_0159 or Murru_0974 or Murru_1963 or Murru_2034

Genes: Murru_0159, Murru_0974, Murru_1963, Murru_2034, Murru_3273, Murru_1639, Murru_1465, MetaCyc_GI6V_1482_MONOMER, Murru_1361, Murru_1362, Murru_1959, Murru_1960, MetaCyc_GI6V_1378_MONOMER, MetaCyc_GI6V_1379_MONOMER, MetaCyc_GI6V_1985_MONOMER, MetaCyc_GI6V_1986_MONOMER, Murru_1128, Murru_2620, Murru_2962, Murru_1966, Murru_1967